Isoquinoline alkaloid biosynthesis in Yersinia pestis bv. Antiqua (strain Nepal516)
Subsystem of Path2Models BMID000000141375, a genome-scale metabolic model of Yersinia pestis bv. Antiqua (strain Nepal516). It holds 4 reactions and 4 genes.
The model assigns no subsystems; reactions are grouped by the KEGG pathway of their KEGG reaction, so a group may be only a fragment of its pathway. Arrows are two-way because the pipeline did not curate directions.

1. 3,4-Dihydroxy-L-phenylalanine carboxy-lyase, EC 4.1.1.25, 4.1.1.28
   H(+) + L-dopa zwitterion <-> CO(2) + dopamine  (intracellular)
   Genes: YPN_2783

2. L-tyrosine carboxy-lyase (tyramine-forming), EC 4.1.1.25, 4.1.1.28
   H(+) + L-tyrosine zwitterion <-> CO(2) + tyramine  (intracellular)
   Genes: YPN_2783

3. L-tyrosine:2-oxoglutarate aminotransferase, EC 2.6.1.1, 2.6.1.5, 2.6.1.57, 2.6.1.9
   2-oxoglutarate + L-tyrosine zwitterion <-> 3-(4-hydroxyphenyl)pyruvate + L-glutamate  (intracellular)
   Genes: YPN_2567 or YPN_2432 or YPN_3348

4. L-Tyrosine:oxygen oxidoreductase (deaminating), EC 1.4.3.2
   H(+) + H2O + dioxygen + L-tyrosine zwitterion <-> H(+) + NH4(+) + 3-(4-hydroxyphenyl)pyruvate + hydrogen peroxide  (intracellular)
   Genes: YPN_2432 or YPN_2567 or YPN_3348

Genes: YPN_2783, YPN_2567, YPN_2432, YPN_3348